Pathway: O-Antigen repeat unit biosynthesis - Chloroflexus aurantiacus Y-400-fl
KEGG pathway chl00542
Organism: Chloroflexus aurantiacus Y-400-fl (Prokaryotes > Bacteria > Chloroflexota > Chloroflexus)
Derived from the reference map by orthology, which does not show that the pathway is active here.
Class: Metabolism > Glycan biosynthesis and metabolism

Genes
* Chy400_0661: glycosyl transferase family 4 [K02851; EC 2.7.8.33, 2.7.8.35]
